AGORA2 Bacillus atrophaeus Detrick 2: Reactions with no subsystem
Organism: Bacillus atrophaeus Detrick 2
27 reactions and 48 genes.

1. ATP synthase (four protons for one ATP) (ATPS4), EC 3.6.3.14
   ADP [cytosol] + 4 H+ [extracellular space] + phosphate [cytosol] -> ATP [cytosol] + H2O [cytosol] + 3 H+ [cytosol]
   Genes: BATRDET2_RS07160 and unknown gene and BATRDET2_RS07150 and BATRDET2_RS07155 and BATRDET2_RS07190 and unknown gene and BATRDET2_RS07170 and BATRDET2_RS07165 and unknown gene

2. cytochrome oxidase bd (ubiquinol-8: 2 protons) (CYTBD), EC 1.10.3.14
   2 H+ [cytosol] + 0.5 O2 [cytosol] + Ubiquinol-8 [cytosol] -> H2O [cytosol] + 2 H+ [extracellular space] + Ubiquinone-8 [cytosol]
   Genes: 720557.3.2689_19.peg or 720557.3.2690_17.peg or 720557.3.4307_17.peg or 720557.3.4308_19.peg

3. menaquinol oxidase (7:2 protons) (CYTB_B3), EC 1.10.3.12
   4 H+ [cytosol] + Menaquinol 7 [cytosol] + 0.5 O2 [cytosol] -> H2O [cytosol] + 4 H+ [extracellular space] + Menaquinone 7 [cytosol]
   Genes: BATRDET2_RS07760 and BATRDET2_RS07755 and BATRDET2_RS07765 and BATRDET2_RS07770

4. Cytochrome-c reductase (menaquinol 7: 3 protons) (CYOR3), EC 1.10.2.2
   2 Ferricytochrome c [cytosol] + H+ [cytosol] + Menaquinol 7 [cytosol] <-> 2 Ferrocytochrome C [cytosol] + 3 H+ [extracellular space] + Menaquinone 7 [cytosol]
   Genes: BATRDET2_RS09370 and BATRDET2_RS09365 and BATRDET2_RS09375

5. cytochrome-c oxidase (2 protons) (CYO1b), EC 1.9.3.1
   2 Ferrocytochrome C + 2 H+ + 0.5 O2 -> 2 Ferricytochrome c + H2O  (cytosol)
   Genes: BATRDET2_RS17330 or BATRDET2_RS17345 or BATRDET2_RS17335 or BATRDET2_RS17340

6. cytochrome-c oxidase (H+/e- = 2) (CYOO3), EC 1.9.3.1
   2 Ferrocytochrome C [cytosol] + 6 H+ [cytosol] + 0.5 O2 [cytosol] -> 2 Ferricytochrome c [cytosol] + H2O [cytosol] + 4 H+ [extracellular space]
   Genes: BATRDET2_RS17330 and BATRDET2_RS17340 and BATRDET2_RS17335 and BATRDET2_RS17345

7. FMNH2-dependent monooxygenase (FDMO), EC 1.14.14.5
   Reduced FMN + Isethionic acid + O2 -> FMN + glycolaldehyde + H2O + H+ + Sulfite  (cytosol)
   Genes: WP_013390448.1 or BATRDET2_RS10680

8. FMNH2-dependent monooxygenase (methanesulfonate) (FDMO2), EC 1.14.14.34, 1.14.14.5, 1.14.14.
   Reduced FMN + methanesulfonate + O2 -> formaldehyde + FMN + H2O + H+ + Sulfite  (cytosol)
   Genes: BATRDET2_RS10680 or WP_013390448.1

9. FMNH2-dependent monooxygenase (ethanesulfonate) (FDMO3)
   ethanesulfonate + Reduced FMN + O2 -> Acetaldehyde + FMN + H2O + H+ + Sulfite  (cytosol)
   Genes: BATRDET2_RS10680 or WP_013390448.1

10. FMNH2-dependent monooxygenase (butanesulfonate) (FDMO4), EC 1.14.14.5
   butanesulfonate + Reduced FMN + O2 -> Butanal + FMN + H2O + H+ + Sulfite  (cytosol)
   Genes: BATRDET2_RS10680 or WP_013390448.1

11. FMN-dependent monooxygenase (hexanesulfonate) (FDMO5)
   Reduced FMN + hexanesulfonate + O2 -> FMN + H2O + H+ + hexanal + Sulfite  (cytosol)
   Genes: BATRDET2_RS10680 or WP_013390448.1

12. FMNH2-dependent monooxygenase (sulfoacetate) (FDMO6)
   Reduced FMN + O2 + sulfoacetate -> FMN + glyoxylate + H2O + H+ + Sulfite  (cytosol)
   Genes: WP_013390448.1 or BATRDET2_RS10680

13. Fe2 NAD oxidoreductase (FE2DH)
   2 Fe2+ + H+ + NAD+ <-> 2 Fe3+ + NADH  (cytosol)
   Genes: BATRDET2_RS12725 or BATRDET2_RS11720

14. bio1
   0.0030965 10-Formyltetrahydrofolate + 0.0030965 2-Demethylmenaquinone 8 + 0.0030965 5-Methyltetrahydrofolate + 0.0030965 acyl carrier protein + 0.025011 Peptidoglycan polymer (n subunits) + 0.0030965 Adenosylcobalamin + 0.42793 L-alanine + 0.0030965 S-Adenosyl-L-methionine + 0.2467 L-arginine + 0.20083 L-asparagine + 0.20083 L-aspartate + 40.1102 ATP + 0.0030965 calcium(2+) + 0.0030965 Chloride + 0.010648 cardiolipin (tetraoctadecanoyl, n-C18:0) + 0.010648 cardiolipin (14-methyl-hexadecanoyl, anteiso-C17) + 0.010648 cardiolipin (15-methyl-hexadecanoyl, iso-C17) + 0.0030965 CoA + 0.0030965 Co2+ + 0.084104 CTP + 0.0030965 Cu2+ + 0.076147 L-cysteine + 0.018233 dATP + 0.013811 dCTP + 0.013811 dGTP + DNA replication + 0.018233 dTTP + 0.0030965 FAD + 0.0030965 Fe2+ + 0.0030965 Fe3+ + 0.21909 L-glutamine + 0.21909 L-glutamate + 0.50987 Glycine + 0.001806 glycerol teichoic acid (n=45), linked, unsubstituted + 0.001806 glycerol teichoic acid (n=45), linked, D-ala substituted + 0.001806 glycerol teichoic acid (n=45), linked, glucose substituted + 0.0030965 Reduced glutathione + 0.13541 GTP + 35.5403 H2O + 0.079264 L-histidine + 0.2418 L-isoleucine + 0.0030965 potassium + 0.37539 L-leucine + 0.28544 L-lysine + 0.1278 L-methionine + 0.0030965 magnesium + 0.0030965 Mn2+ + 0.0030965 Menaquinone 8 + 0.0030965 NAD+ + 0.0030965 NADP+ + 0.010648 phosphatidylethanolamine (dioctadecanoyl, n-C18:0) + 0.010648 Phosphatidylethanolamine (14-methyl-hexadecanoyl, anteiso-C17) + 0.010648 Phosphatidylethanolamine (15-methyl-hexadecanoyl, iso-C17) + 0.010648 Phosphatidylglycerol (dioctadecanoyl, n-C18:0) + 0.010648 Phosphatidylglycerol (14-methyl-hexadecanoyl, anteiso-C17) + 0.010648 Phosphatidylglycerol (15-methyl-hexadecanoyl, iso-C17) + 0.15452 L-phenylalanine + 0.0030965 Protoheme + 0.18435 L-proline + Protein biosynthesis + 0.0030965 Putrescine + 0.0030965 Pyridoxal 5-phosphate + 0.0030965 Ubiquinone-8 + 0.0030965 Riboflavin + RNA transcription + 0.17946 L-serine + 0.0030965 Siroheme + 0.0030965 sulfate + 0.0030965 Spermidine + 0.001885 minor teichoic acid (acetylgalactosamine glucose phosphate, n=30) + 0.001806 teichuronic acid (GlcA + GalNac, 45 repeating unit) + 0.0030965 5,6,7,8-Tetrahydrofolate + 0.0030965 Thiamine diphosphate + 0.21107 L-threonine + 0.047202 L-tryptophan + 0.12068 L-tyrosine + 0.025011 Undecaprenyl diphosphate + 0.001806 UDP-D-glucuronate + 0.090832 UTP + 0.35223 L-valine + 0.0030965 Zinc -> 0.025011 Peptidoglycan polymer (n-1 subunits) + 40 ADP + 0.0030965 apoprotein + Produced biomass + 0.0030965 Cobinamide + 0.0030965 5,6-Dimethylbenzimidazole + 40 H+ + 39.9969 phosphate + 0.48461 Diphosphate  (cytosol)

15. flavin reductase (NAD) (FLVRx), EC 1.5.1.36, 1.5.1.41
   H+ + NADH + Riboflavin -> NAD+ + Reduced riboflavin  (cytosol)
   Genes: BATRDET2_RS13755

16. ferredoxin oxidoreductase (FRDOr), EC 1.18.1.2
   Reduced ferredoxin + NADP+ <-> Oxidized ferredoxin + H+ + NADPH  (cytosol)
   Genes: WP_010789819.1 or WP_003328055.1

17. hydrogenase (ubiquinone-8: 2 protons) (HYD1), EC 1.12.99.6
   Hydrogen [cytosol] + 2 H+ [cytosol] + Ubiquinone-8 [cytosol] -> 2 H+ [extracellular space] + Ubiquinol-8 [cytosol]
   Genes: unknown genes and (BATRDET2_RS12685 or BATRDET2_RS20305) and unknown genes

18. NADH dehydrogenase (ubiquinone-8 ) (NADH5), EC 1.6.5.3
   H+ + NADH + Ubiquinone-8 -> NAD+ + Ubiquinol-8  (cytosol)
   Genes: (BATRDET2_RS00230 or WP_013390645.1 or WP_003327101.1 or BATRDET2_RS00195 or BATRDET2_RS05590) or BATRDET2_RS03470

19. NADH dehydrogenase (demethylmenaquinone-8 & 0 protons) (NADH9), EC 1.6.5.3
   2-Demethylmenaquinone 8 + H+ + NADH -> 2-Demethylmenaquinol 8 + NAD+  (cytosol)
   Genes: (WP_003327101.1 or WP_013390645.1 or BATRDET2_RS00230 or BATRDET2_RS00195 or BATRDET2_RS05590) or BATRDET2_RS03470

20. Nitrate reductase (Ubiquinol-8) (NO3R1), EC 1.7.99.4
   2 H+ [cytosol] + Nitrate [cytosol] + Ubiquinol-8 [cytosol] -> H2O [cytosol] + 2 H+ [extracellular space] + Nitrite [cytosol] + Ubiquinone-8 [cytosol]
   Genes: 720557.3.1579_3.peg or 720557.3.1580_4.peg or 720557.3.1581_2.peg or 720557.3.1582_1.peg

21. nitrite Reductase (NADH) (NTRIR2x), EC 1.7.1.15
   5 H+ + 3 NADH + Nitrite -> 2 H2O + 3 NAD+ + Ammonium  (cytosol)
   Genes: 720557.3.3427_52.peg or 720557.3.3428_49.peg

22. Nitrite reductase (NADP) (NTRIR2y), EC 1.7.1.4
   5 H+ + 3 NADPH + Nitrite -> 2 H2O + 3 NADP+ + Ammonium  (cytosol)
   Genes: 720557.3.3427_52.peg or 720557.3.3428_49.peg

23. sn-glycerol 3-phosphate:quinone oxidoreductase (SNG3PQOR)
   Glycerol 3-phosphate + Chinone <-> Dihydroxyacetone phosphate + Hydroquinone  (cytosol)
   Genes: WP_004429747.1 or WP_003327831.1

24. Cytochrome oxidase, proton pump (Menaquinol) (CYOmq), EC 1.10.3.12
   4 H+ [cytosol] + Menaquinol 8 [cytosol] + 0.5 O2 [cytosol] -> H2O [cytosol] + 4 H+ [extracellular space] + Menaquinone 8 [cytosol]
   Genes: 720557.3.3666_5.peg or 720557.3.3667_6.peg or 720557.3.3668_7.peg or 720557.3.3669_8.peg

25. NADH dehydrogenase (menaquinone-8 & 0 protons) (NADH10), EC 1.6.5.3
   H+ + Menaquinone 8 + NADH -> Menaquinol 8 + NAD+  (cytosol)
   Genes: (WP_013390645.1 or BATRDET2_RS00230 or WP_003327101.1 or BATRDET2_RS05590 or BATRDET2_RS00195) or BATRDET2_RS03470

26. cytochrome oxidase bd (menaquinol-8: 2 protons) (CYTBD2), EC 1.10.3.12
   2 H+ [cytosol] + Menaquinol 8 [cytosol] + 0.5 O2 [cytosol] -> H2O [cytosol] + 2 H+ [extracellular space] + Menaquinone 8 [cytosol]
   Genes: 720557.3.2689_19.peg or 720557.3.2690_17.peg or 720557.3.4307_17.peg or 720557.3.4308_19.peg

27. Nitrate reductase (Menaquinol-8) (NO3R2), EC 1.7.99.4
   2 H+ [cytosol] + Menaquinol 8 [cytosol] + Nitrate [cytosol] -> H2O [cytosol] + 2 H+ [extracellular space] + Menaquinone 8 [cytosol] + Nitrite [cytosol]
   Genes: 720557.3.1579_3.peg or 720557.3.1580_4.peg or 720557.3.1581_2.peg or 720557.3.1582_1.peg

Genes: BATRDET2_RS07160, BATRDET2_RS07150, BATRDET2_RS07155, BATRDET2_RS07190, BATRDET2_RS07170, BATRDET2_RS07165, BATRDET2_RS17330, BATRDET2_RS17345, BATRDET2_RS17335, BATRDET2_RS17340, BATRDET2_RS09370, BATRDET2_RS09365, BATRDET2_RS09375, 720557.3.3666_5.peg, 720557.3.3667_6.peg, 720557.3.3668_7.peg, 720557.3.3669_8.peg, 720557.3.2689_19.peg, 720557.3.2690_17.peg, 720557.3.4307_17.peg, 720557.3.4308_19.peg, BATRDET2_RS07760, BATRDET2_RS07755, BATRDET2_RS07765, BATRDET2_RS07770, WP_013390448.1, BATRDET2_RS10680, BATRDET2_RS12725, BATRDET2_RS11720, BATRDET2_RS13755, WP_010789819.1, WP_003328055.1, BATRDET2_RS12685, BATRDET2_RS20305, WP_013390645.1, BATRDET2_RS00230, WP_003327101.1, BATRDET2_RS05590, BATRDET2_RS00195, BATRDET2_RS03470, 720557.3.1579_3.peg, 720557.3.1580_4.peg, 720557.3.1581_2.peg, 720557.3.1582_1.peg, 720557.3.3427_52.peg, 720557.3.3428_49.peg, WP_004429747.1, WP_003327831.1